Transport reactions in Homo sapiens (part 10 of 22)
Subsystem of blankName (saracardoso/Metabolic_Models), a genome-scale metabolic model of Homo sapiens. It holds 4034 reactions and 586 genes.

1429. MAR06273
   prostaglandin H2 [cytosol] -> prostaglandin H2 [extracellular]
   Genes: SLC22A10
   Evidence: PMID 12883891, 12856180, 11023036, 1554704, 18021224, 4553030, 793184, 8725559, 8781017, 12739169
   MetaNetX MNXR106252 Closed in the default model.

1430. MAR06209
   HCO3- [cytosol] + prostaglandin H2 [extracellular] + S-glutathionyl-2-4-dinitrobenzene [cytosol] -> HCO3- [extracellular] + prostaglandin H2 [cytosol] + S-glutathionyl-2-4-dinitrobenzene [extracellular]
   Genes: SLCO1B1
   Evidence: PMID 14579113, 11076396
   MetaNetX MNXR106200 Closed in the default model.

1431. MAR01311
   prostaglandin H2 [cytosol] <-> prostaglandin H2 [endoplasmic reticulum]

1432. MAR06210
   HCO3- [cytosol] + prostaglandin H2 [extracellular] + S-glutathionyl-ethacrynic acid [cytosol] -> HCO3- [extracellular] + prostaglandin H2 [cytosol] + S-glutathionyl-ethacrynic acid [extracellular]
   Genes: SLCO1B1
   Evidence: PMID 14579113, 11076396
   MetaNetX MNXR106201 Closed in the default model.

1433. MAR06239
   GSH [cytosol] + HCO3- [cytosol] + prostaglandin H2 [extracellular] -> GSH [extracellular] + HCO3- [extracellular] + prostaglandin H2 [cytosol]
   Genes: SLCO2A1
   Evidence: PMID 11076394, 11076396, 14579113
   MetaNetX MNXR106231 Closed in the default model.

1434. MAR08936
   HCO3- [cytosol] + prostaglandin H2 [extracellular] -> HCO3- [extracellular] + prostaglandin H2 [cytosol]
   Genes: SLCO2A1
   MetaNetX MNXR103205 Closed in the default model.

1435. MAR06211
   glutathionyl-leukotriene C4 [cytosol] + HCO3- [cytosol] + prostaglandin I2 [extracellular] -> glutathionyl-leukotriene C4 [extracellular] + HCO3- [extracellular] + prostaglandin I2 [cytosol]
   Genes: SLCO1B1
   Evidence: PMID 14579113, 11076396
   MetaNetX MNXR106202 Closed in the default model.

1436. MAR06274
   prostaglandin I2 [cytosol] -> prostaglandin I2 [extracellular]
   Genes: SLC22A10
   Evidence: PMID 12883891, 12856180, 11023036, 1554704, 18021224, 4553030, 793184, 8725559, 8781017, 12739169
   MetaNetX MNXR103207 Closed in the default model.

1437. MAR06212
   HCO3- [cytosol] + prostaglandin I2 [extracellular] + S-glutathionyl-2-4-dinitrobenzene [cytosol] -> HCO3- [extracellular] + prostaglandin I2 [cytosol] + S-glutathionyl-2-4-dinitrobenzene [extracellular]
   Genes: SLCO1B1
   Evidence: PMID 14579113, 11076396
   MetaNetX MNXR106203 Closed in the default model.

1438. MAR01309
   prostaglandin I2 [cytosol] -> prostaglandin I2 [endoplasmic reticulum] Closed in the default model.

1439. Formation of Prostaglandin I2 (MAR10395)
   prostaglandin I2 -> 15-Keto-Prostaglandin F2A  (cytosol)
   Evidence: PMID 21962087 Closed in the default model.

1440. MAR06213
   HCO3- [cytosol] + prostaglandin I2 [extracellular] + S-glutathionyl-ethacrynic acid [cytosol] -> HCO3- [extracellular] + prostaglandin I2 [cytosol] + S-glutathionyl-ethacrynic acid [extracellular]
   Genes: SLCO1B1
   Evidence: PMID 14579113, 11076396
   MetaNetX MNXR106204 Closed in the default model.

1441. MAR06240
   GSH [cytosol] + HCO3- [cytosol] + prostaglandin I2 [extracellular] -> GSH [extracellular] + HCO3- [extracellular] + prostaglandin I2 [cytosol]
   Genes: SLCO2A1
   Evidence: PMID 11076394, 11076396, 14579113
   MetaNetX MNXR106232 Closed in the default model.

1442. MAR08937
   HCO3- [cytosol] + prostaglandin I2 [extracellular] -> HCO3- [extracellular] + prostaglandin I2 [cytosol]
   MetaNetX MNXR103206 Closed in the default model.

1443. Resistance-Nodulation-Cell Division (Rnd) Tcdb:2.A.60.1.14 (MAR02390)
   glutathionyl-leukotriene C4 [cytosol] + HCO3- [cytosol] + Chenodeoxycholate [extracellular] -> glutathionyl-leukotriene C4 [extracellular] + HCO3- [extracellular] + Chenodeoxycholate [cytosol]
   Genes: SLCO1A2
   Evidence: PMID 11076394, 11076396, 14579113
   MetaNetX MNXR106054 Closed in the default model.

1444. ATP-Binding Cassette (ABC) Tcdb:3.A.1.208.2 (MAR02276)
   ATP [cytosol] + H2O [cytosol] + Chenodeoxycholate [cytosol] -> ADP [cytosol] + H+ [cytosol] + Pi [cytosol] + Chenodeoxycholate [extracellular]
   Genes: ABCC2
   Evidence: PMID 14716480, 15209530, 15297262
   MetaNetX MNXR105414 Closed in the default model.

1445. Glycoside-Pentoside-Hexuronide (Gph):Cation Symporter Tcdb:2.A.28.1.1 (MAR02384)
   2 Na+ [extracellular] + Chenodeoxycholate [extracellular] -> 2 Na+ [cytosol] + Chenodeoxycholate [cytosol]
   Genes: SLC10A1
   Evidence: PMID 11076396, 11819755, 17404808, 6384004
   MetaNetX MNXR105478

1446. Facilitated Diffusion (MAR02277)
   Chenodeoxycholate [cytosol] -> Chenodeoxycholate [endoplasmic reticulum]
   Evidence: PMID 15975683
   MetaNetX MNXR105415 Closed in the default model.

1447. Formation of Sulfochenodeoxycholate (MAR10447)
   PAPS + Chenodeoxycholate -> H+ + PAP + sulfochenodeoxycholate  (cytosol)
   Genes: SULT2A1
   Evidence: PMID 19131563, 16949895

1448. Resistance-Nodulation-Cell Division (Rnd) Tcdb:2.A.60.1.14 (MAR02392)
   HCO3- [cytosol] + S-glutathionyl-2-4-dinitrobenzene [cytosol] + Chenodeoxycholate [extracellular] -> HCO3- [extracellular] + S-glutathionyl-2-4-dinitrobenzene [extracellular] + Chenodeoxycholate [cytosol]
   Genes: SLCO1A2
   Evidence: PMID 11076394, 11076396, 14579113
   MetaNetX MNXR106055 Closed in the default model.

1449. Resistance-Nodulation-Cell Division (Rnd) Tcdb:2.A.60.1.14 (MAR02394)
   HCO3- [cytosol] + S-glutathionyl-ethacrynic acid [cytosol] + Chenodeoxycholate [extracellular] -> HCO3- [extracellular] + S-glutathionyl-ethacrynic acid [extracellular] + Chenodeoxycholate [cytosol]
   Genes: SLCO1A2
   Evidence: PMID 11076394, 11076396, 14579113
   MetaNetX MNXR106056 Closed in the default model.

1450. Resistance-Nodulation-Cell Division (Rnd) Tcdb:2.A.60.1.5 (MAR02396)
   glutathionyl-leukotriene C4 [cytosol] + HCO3- [cytosol] + 10-HETE [extracellular] -> 10-HETE [cytosol] + glutathionyl-leukotriene C4 [extracellular] + HCO3- [extracellular]
   Genes: SLCO1B1
   Evidence: PMID 11076396, 14579113
   MetaNetX MNXR106133 Closed in the default model.

1451. Transport of W-Hydroxyl Arachidonic Acid, Active Transport (MAR10409)
   10-HETE [cytosol] + ATP [cytosol] + H2O [cytosol] -> ADP [cytosol] + H+ [cytosol] + Pi [cytosol] + 10-HETE [extracellular]
   Evidence: PMID 24653705, 9831619, 5555776, 23104810 Closed in the default model.

1452. Resistance-Nodulation-Cell Division (Rnd) Tcdb:2.A.60.1.5 (MAR02398)
   HCO3- [cytosol] + S-glutathionyl-2-4-dinitrobenzene [cytosol] + 10-HETE [extracellular] -> 10-HETE [cytosol] + HCO3- [extracellular] + S-glutathionyl-2-4-dinitrobenzene [extracellular]
   Genes: SLCO1B1
   Evidence: PMID 11076396, 14579113
   MetaNetX MNXR106134 Closed in the default model.

1453. Transport of W-Hydroxyl Arachidonic Acid, Diffusion (MAR10410)
   10-HETE [cytosol] -> 10-HETE [extracellular] Closed in the default model.

1454. Resistance-Nodulation-Cell Division (Rnd) Tcdb:2.A.60.1.5 (MAR02400)
   HCO3- [cytosol] + S-glutathionyl-ethacrynic acid [cytosol] + 10-HETE [extracellular] -> 10-HETE [cytosol] + HCO3- [extracellular] + S-glutathionyl-ethacrynic acid [extracellular]
   Genes: SLCO1B1
   Evidence: PMID 11076396, 14579113
   MetaNetX MNXR106135 Closed in the default model.

1455. Resistance-Nodulation-Cell Division (Rnd) Tcdb:2.A.60.1.2 (MAR02402)
   GSH [cytosol] + HCO3- [cytosol] + 10-HETE [extracellular] -> 10-HETE [cytosol] + GSH [extracellular] + HCO3- [extracellular]
   Genes: SLCO2A1
   Evidence: PMID 11076394, 11076396, 14579113
   MetaNetX MNXR106212 Closed in the default model.

1456. Organic Anion Transporter 5 Utilized Transport (MAR02404)
   10-HETE [extracellular] -> 10-HETE [cytosol]
   Genes: SLC22A10
   Evidence: PMID 11023036, 12739169, 12856180, 12883891, 1554704, 18021224, 4553030, 793184, 8725559, 8781017
   MetaNetX MNXR106235 Closed in the default model.

1457. MAR04862
   Pi [mitochondria] + succinate [cytosol] -> Pi [cytosol] + succinate [mitochondria]
   Genes: SLC25A10
   Evidence: PMID 14598172, 10585886, 4424886, 4441366, 5099217, 8329439
   MetaNetX MNXR104626

1458. MAR06987
   succinate [cytosol] <-> succinate [peroxisome]

1459. Transport of L-2-Aminoadipate (MAR09832)
   L-2-aminoadipate [extracellular] <-> L-2-aminoadipate [cytosol]

1460. Pyruvate Transport by Smct1 (MAR09902)
   Na+ [extracellular] + pyruvate [extracellular] -> Na+ [cytosol] + pyruvate [cytosol]
   Genes: SLC5A8 Closed in the default model.

1461. MAR06013
   2-hydroxybutyrate [cytosol] + retinoate [extracellular] -> 2-hydroxybutyrate [extracellular] + retinoate [cytosol]
   Genes: SLC16A8 or SLC16A6 or SLC16A7 or SLC16A3 or SLC16A1 or SLC16A4 or SLC16A5
   Evidence: PMID 12739169
   MetaNetX MNXR105994 Closed in the default model.

1462. MAR06053
   (R)-3-hydroxybutanoate [cytosol] + retinoate [extracellular] -> (R)-3-hydroxybutanoate [extracellular] + retinoate [cytosol]
   Genes: SLC16A8 or SLC16A6 or SLC16A7 or SLC16A3 or SLC16A1 or SLC16A4 or SLC16A5
   Evidence: PMID 12739169
   MetaNetX MNXR106034 Closed in the default model.

1463. MAR05292
   acetate [cytosol] <-> acetate [mitochondria]
   Genes: SLC16A12 or SLC16A9 or SLC16A13
   Evidence: PMID 11004451, 911815
   Rhea 27817, 27814; MetaNetX MNXR95429

1464. MAR09679
   acetate [peroxisome] <-> acetate [cytosol]
   Rhea 27817, 27814

1465. MAR08496
   acetate [cytosol] <-> acetate [Golgi apparatus]
   Genes: SLC16A12 or SLC16A9 or SLC16A13
   Rhea 27817, 27814; MetaNetX MNXR95431

1466. Acetate Mitochondrial Transport via Proton Symport (MAR00061), EC 2.1.1.4
   acetate [cytosol] + H+ [cytosol] -> acetate [mitochondria] + H+ [mitochondria]
   Evidence: PMID 10198029, 15755952
   MetaNetX MNXR95429 Closed in the default model.

1467. MAR05016
   (R)-3-hydroxybutanoate [cytosol] + H+ [cytosol] -> (R)-3-hydroxybutanoate [mitochondria] + H+ [mitochondria]
   Genes: SLC16A1
   Evidence: PMID 12739169, 18305372
   MetaNetX MNXR96249

1468. MAR05015
   (R)-3-hydroxybutanoate [mitochondria] + H+ [inner mitochondria] -> (R)-3-hydroxybutanoate [cytosol] + H+ [mitochondria]
   MetaNetX MNXR96249 Closed in the default model.

1469. MAR05442
   ATP [cytosol] + GSH [cytosol] + H2O [cytosol] -> ADP [cytosol] + GSH [extracellular] + H+ [cytosol] + Pi [cytosol]
   Genes: ABCC5
   Rhea 29788, 29787; MetaNetX MNXR100447

1470. MAR06231
   GSH [cytosol] + HCO3- [cytosol] + prostaglandin D2 [extracellular] -> GSH [extracellular] + HCO3- [extracellular] + prostaglandin D2 [cytosol]
   Genes: SLCO2A1
   Evidence: PMID 11076394, 11076396, 14579113
   MetaNetX MNXR106223 Closed in the default model.

1471. MAR06236
   GSH [cytosol] + HCO3- [cytosol] + prostaglandin F2alpha [extracellular] -> GSH [extracellular] + HCO3- [extracellular] + prostaglandin F2alpha [cytosol]
   Genes: SLCO2A1
   Evidence: PMID 11076394, 11076396, 14579113
   MetaNetX MNXR106228 Closed in the default model.

1472. MAR04940
   GSH [cytosol] + Pi [mitochondria] -> GSH [mitochondria] + Pi [cytosol]
   Genes: SLC25A10
   Evidence: PMID 15845418, 16600197, 9639574
   MetaNetX MNXR105402

1473. MAR09014
   GSH [cytosol] -> GSH [peroxisome]

1474. MAR01035
   GSH [cytosol] <-> GSH [endoplasmic reticulum]
   MetaNetX MNXR100449

1475. Utilized Transport (MAR02382), EC 1.8.1.9
   GSH [cytosol] -> GSH [extracellular]
   Evidence: PMID 15845416
   MetaNetX MNXR100449 Closed in the default model.

1476. MAR08660
   cholate [extracellular] + 2 Na+ [extracellular] -> cholate [cytosol] + 2 Na+ [cytosol]
   Genes: SLC10A1 or SLC10A2
   MetaNetX MNXR96696 Closed in the default model.

1477. MAR01666, EC 6.2.1.7
   cholate [mitochondria] -> cholate [cytosol]
   Genes: SLC27A5 or SLC27A2
   Evidence: PMID 12543708
   MetaNetX MNXR125298

1478. MAR01679
   5beta-cholestane-3alpha,7alpha-diol [cytosol] -> 5beta-cholestane-3alpha,7alpha-diol [mitochondria]
   Evidence: PMID 12543708
   MetaNetX MNXR105426, MNXR125301 Closed in the default model.

1479. MAR01694, EC 2.3.1.176, 2.3.1.16
   3alpha,7alpha-dihydroxy-5beta-cholestanate [cytosol] <-> 3alpha,7alpha-dihydroxy-5beta-cholestanate [mitochondria]
   Genes: ACAA1 or HADHB or MYO5B or ACAA2
   Evidence: PMID 12543708
   MetaNetX MNXR125300

1480. Lipid, Flip-Flop Intracellular Transport (MAR00221), EC 4.1.1.34
   3alpha,7alpha-dihydroxy-5beta-cholestanate [mitochondria] -> 3alpha,7alpha-dihydroxy-5beta-cholestanate [peroxisome]
   Evidence: PMID 12840657
   MetaNetX MNXR97377 Closed in the default model.

1481. MAR01695
   3alpha,7alpha-dihydroxy-5beta-cholestanate [cytosol] <-> 3alpha,7alpha-dihydroxy-5beta-cholestanate [endoplasmic reticulum]
   Evidence: PMID 12543708
   MetaNetX MNXR97377

1482. MAR01696
   3alpha,7alpha-dihydroxy-5beta-cholestanate [cytosol] + ATP [cytosol] + H2O [cytosol] -> 3alpha,7alpha-dihydroxy-5beta-cholestanate [peroxisome] + ADP [cytosol] + H+ [cytosol] + Pi [cytosol]
   Genes: ABCD3
   Evidence: PMID 17173541
   MetaNetX MNXR106327

1483. MAR01701
   25(R)DHCA-CoA [cytosol] <-> 25(R)DHCA-CoA [peroxisome]
   Evidence: PMID 12543708
   MetaNetX MNXR105428, MNXR125299

1484. MAR01702
   25(R)DHCA-CoA [endoplasmic reticulum] + 2 ATP [endoplasmic reticulum] + 2 H2O [endoplasmic reticulum] -> 25(R)DHCA-CoA [peroxisome] + 2 ADP [endoplasmic reticulum] + 2 H+ [endoplasmic reticulum] + 2 Pi [endoplasmic reticulum]
   Evidence: PMID 12543708, 17034878
   MetaNetX MNXR105423 Closed in the default model.

1485. MAR01717
   chenodeoxycholoyl-CoA [cytosol] <-> chenodeoxycholoyl-CoA [peroxisome]
   Evidence: PMID 10884298, 6469982
   MetaNetX MNXR105425

1486. MAR01725
   chenodeoxycholoyl-CoA [cytosol] <-> chenodeoxycholoyl-CoA [endoplasmic reticulum]
   Evidence: PMID 10884298, 6469982
   MetaNetX MNXR105425

1487. MAR01744
   5beta-cholestan-3alpha,7alpha,12alpha,24(S)-tetrol [cytosol] -> 5beta-cholestan-3alpha,7alpha,12alpha,24(S)-tetrol [mitochondria]
   Evidence: PMID 12543708
   MetaNetX MNXR125307

1488. MAR01745
   5beta-cholestan-3alpha,7alpha,24(S)-triol [cytosol] -> 5beta-cholestan-3alpha,7alpha,24(S)-triol [mitochondria]
   Evidence: PMID 12543708
   MetaNetX MNXR125302

1489. MAR01752
   tetraHCA [mitochondria] -> tetraHCA [cytosol]
   Evidence: PMID 12543708
   MetaNetX MNXR125303

1490. MAR01753
   3,7,24THCA [mitochondria] -> 3,7,24THCA [cytosol]
   Evidence: PMID 12543708
   MetaNetX MNXR125308

1491. MAR01758
   25(R)TetraHCA-CoA [cytosol] -> 25(R)TetraHCA-CoA [peroxisome]
   Evidence: PMID 12543708
   MetaNetX MNXR125305

1492. MAR01759
   3,7,24THCA-CoA [cytosol] -> 3,7,24THCA-CoA [peroxisome]
   Evidence: PMID 12543708
   MetaNetX MNXR125304

1493. MAR01764
   27-hydroxycholesterol [cytosol] <-> 27-hydroxycholesterol [mitochondria]

1494. MAR01772
   5beta-cholestane-3alpha,7alpha,12alpha,26-tetrol [cytosol] -> 5beta-cholestane-3alpha,7alpha,12alpha,26-tetrol [mitochondria]
   Evidence: PMID 12543708
   MetaNetX MNXR125311 Closed in the default model.

1495. MAR01774
   5beta-cholestane-3alpha,7alpha,26-triol [cytosol] -> 5beta-cholestane-3alpha,7alpha,26-triol [mitochondria]
   Evidence: PMID 12543708
   MetaNetX MNXR105426, MNXR125310

1496. MAR01854
   chenodiol [cytosol] <-> chenodiol [endoplasmic reticulum]
   Evidence: PMID 15975683
   MetaNetX MNXR105415

1497. MAR01857
   2 ATP [peroxisome] + 2 H2O [peroxisome] + taurocholate [peroxisome] -> 2 ADP [peroxisome] + 2 H+ [peroxisome] + 2 Pi [peroxisome] + taurocholate [extracellular]
   Evidence: PMID 12663868, 14716480, 15209530, 15297262, 1599411, 17416343, 9068608
   MetaNetX MNXR104744 Closed in the default model.

1498. MAR01855
   Na+ [extracellular] + taurocholate [extracellular] -> Na+ [cytosol] + taurocholate [cytosol]
   Genes: SLC10A1
   Evidence: PMID 6469982 Closed in the default model.

1499. Bile Acid Transport by ABCa8 (MAR09906)
   ATP [cytosol] + H2O [cytosol] + taurocholate [extracellular] -> ADP [cytosol] + H+ [cytosol] + Pi [cytosol] + taurocholate [cytosol]
   Genes: ABCA8
   Rhea 65965, 65964 Closed in the default model.

1500. MAR01861
   2 ATP [peroxisome] + 2 H2O [peroxisome] + taurochenodeoxycholate [peroxisome] -> 2 ADP [peroxisome] + 2 H+ [peroxisome] + 2 Pi [peroxisome] + taurochenodeoxycholate [extracellular]
   Evidence: PMID 15297262, 17416343
   MetaNetX MNXR105431

1501. Bile Acid Intracellular Transport (MAR01733), EC 4.2.1.17
   taurochenodeoxycholate [extracellular] <-> taurochenodeoxycholate [cytosol]
   MetaNetX MNXR104750

1502. MAR04271, EC 1.6.1.1, 1.6.1.2
   NADH [mitochondria] + NADP+ [mitochondria] + H+ [inner mitochondria] -> H+ [mitochondria] + NAD+ [mitochondria] + NADPH [mitochondria]
   Genes: NNT
   Evidence: PMID 10216162, 12223207
   Rhea 47994, 47992; KEGG R00112; MetaNetX MNXR101898, MNXR104804

1503. MAR00004
   1-acylglycerol-chylomicron pool [extracellular] -> 1-acylglycerol-chylomicron pool [cytosol]

1504. MAR00015
   NEFA blood pool in -> 0.0048 (10Z)-heptadecenoic acid + 0.0016 (11Z,14Z)-eicosadienoic acid + 0.0016 (11Z,14Z,17Z)-eicosatrienoic acid + 0.0001 (13Z)-eicosenoic acid + 0.0001 (13Z)-octadecenoic acid + 0.0001 (13Z,16Z)-docosadienoic acid + 0.0001 (4Z,7Z,10Z,13Z,16Z)-DPA + 0.0001 (6Z,9Z)-octadecadienoic acid + 0.0001 (6Z,9Z,12Z,15Z,18Z)-TPA + 0.0001 (6Z,9Z,12Z,15Z,18Z,21Z)-THA + 0.0001 (7Z)-octadecenoic acid + 0.0001 (7Z)-tetradecenoic acid + 0.0001 (9E)-tetradecenoic acid + 0.0001 (9Z,12Z,15Z,18Z)-TTA + 0.0001 (9Z,12Z,15Z,18Z,21Z)-TPA + 0.0001 10,13,16,19-docosatetraenoic acid + 0.0001 10,13,16-docosatriynoic acid + 0.0001 12,15,18,21-tetracosatetraenoic acid + 0.0001 13,16,19-docosatrienoic acid + 0.0001 7-palmitoleic acid + 0.0001 8,11-eicosadienoic acid + 0.0001 9-eicosenoic acid + 0.0001 9-heptadecylenic acid + 0.0017 adrenic acid + 0.0137 arachidonate + 0.0007 behenic acid + 0.0005 cerotic acid + 0.0001 cis-cetoleic acid + 0.0002 cis-erucic acid + 0.0001 cis-gondoic acid + 0.0001 cis-vaccenic acid + 0.0046 DHA + 0.0025 dihomo-gamma-linolenate + 0.0019 DPA + 0.0011 eicosanoate + 0.0001 elaidate + 0.002 EPA + 0.0048 gamma-linolenate + 0.0001 henicosanoic acid + 0.0034 lauric acid + 0.0012 lignocerate + 0.071 linoleate + 0.0005 linolenate + 0.0056 margaric acid + 0.0005 mead acid + 0.0283 myristic acid + 0.0003 nervonic acid + 0.0001 nonadecylic acid + 0.3746 oleate + 0.0001 omega-3-arachidonic acid + 0.2949 palmitate + 0.0686 palmitolate + 0.003 pentadecylic acid + 0.0001 physeteric acid + 0.1031 stearate + 0.0001 stearidonic acid + 0.0002 tricosanoic acid + 0.0001 tridecylic acid + 0.0001 ximenic acid  (extracellular) Closed in the default model.

1505. MAR00240
   (10Z)-heptadecenoic acid [extracellular] -> (10Z)-heptadecenoic acid [cytosol]
   Genes: SLC27A6 or FABP3 or SLC27A1 or CD36 or SLC27A3 or FABP2 or FABP1 or FABP7 or FABP5 or SLC27A4 or FABP6 or FABP4 or FABP12 or FABP9

1506. MAR00243
   (10Z)-heptadecenoic acid [cytosol] + ATP [cytosol] + H2O [cytosol] -> (10Z)-heptadecenoic acid [extracellular] + ADP [cytosol] + H+ [cytosol] + Pi [cytosol]
   Genes: ABCA1

1507. MAR00428
   (11Z,14Z)-eicosadienoic acid [extracellular] -> (11Z,14Z)-eicosadienoic acid [cytosol]
   Genes: SLC27A6 or FABP3 or SLC27A1 or CD36 or SLC27A3 or FABP2 or FABP1 or FABP7 or FABP5 or SLC27A4 or FABP6 or FABP4 or FABP12 or FABP9

1508. MAR00431
   (11Z,14Z)-eicosadienoic acid [cytosol] + ATP [cytosol] + H2O [cytosol] -> (11Z,14Z)-eicosadienoic acid [extracellular] + ADP [cytosol] + H+ [cytosol] + Pi [cytosol]
   Genes: ABCA1

1509. MAR00380
   (11Z,14Z,17Z)-eicosatrienoic acid [extracellular] -> (11Z,14Z,17Z)-eicosatrienoic acid [cytosol]
   Genes: SLC27A6 or FABP3 or SLC27A1 or CD36 or SLC27A3 or FABP2 or FABP1 or FABP7 or FABP5 or SLC27A4 or FABP6 or FABP4 or FABP12 or FABP9

1510. MAR00383
   (11Z,14Z,17Z)-eicosatrienoic acid [cytosol] + ATP [cytosol] + H2O [cytosol] -> (11Z,14Z,17Z)-eicosatrienoic acid [extracellular] + ADP [cytosol] + H+ [cytosol] + Pi [cytosol]
   Genes: ABCA1

1511. MAR00288
   (13Z)-eicosenoic acid [extracellular] -> (13Z)-eicosenoic acid [cytosol]
   Genes: SLC27A6 or FABP3 or SLC27A1 or CD36 or SLC27A3 or FABP2 or FABP1 or FABP7 or FABP5 or SLC27A4 or FABP6 or FABP4 or FABP12 or FABP9

1512. MAR00291
   (13Z)-eicosenoic acid [cytosol] + ATP [cytosol] + H2O [cytosol] -> (13Z)-eicosenoic acid [extracellular] + ADP [cytosol] + H+ [cytosol] + Pi [cytosol]
   Genes: ABCA1

1513. MAR00254
   (13Z)-octadecenoic acid [extracellular] -> (13Z)-octadecenoic acid [cytosol]
   Genes: SLC27A6 or FABP3 or SLC27A1 or CD36 or SLC27A3 or FABP2 or FABP1 or FABP7 or FABP5 or SLC27A4 or FABP6 or FABP4 or FABP12 or FABP9

1514. MAR00257
   (13Z)-octadecenoic acid [cytosol] + ATP [cytosol] + H2O [cytosol] -> (13Z)-octadecenoic acid [extracellular] + ADP [cytosol] + H+ [cytosol] + Pi [cytosol]
   Genes: ABCA1

1515. MAR00432
   (13Z,16Z)-docosadienoic acid [extracellular] -> (13Z,16Z)-docosadienoic acid [cytosol]
   Genes: SLC27A6 or FABP3 or SLC27A1 or CD36 or SLC27A3 or FABP2 or FABP1 or FABP7 or FABP5 or SLC27A4 or FABP6 or FABP4 or FABP12 or FABP9

1516. MAR00435
   (13Z,16Z)-docosadienoic acid [cytosol] + ATP [cytosol] + H2O [cytosol] -> (13Z,16Z)-docosadienoic acid [extracellular] + ADP [cytosol] + H+ [cytosol] + Pi [cytosol]
   Genes: ABCA1

1517. MAR00424
   (4Z,7Z,10Z,13Z,16Z)-DPA [extracellular] -> (4Z,7Z,10Z,13Z,16Z)-DPA [cytosol]
   Genes: SLC27A6 or FABP3 or SLC27A1 or CD36 or SLC27A3 or FABP2 or FABP1 or FABP7 or FABP5 or SLC27A4 or FABP6 or FABP4 or FABP12 or FABP9

1518. MAR00427
   (4Z,7Z,10Z,13Z,16Z)-DPA [cytosol] + ATP [cytosol] + H2O [cytosol] -> (4Z,7Z,10Z,13Z,16Z)-DPA [extracellular] + ADP [cytosol] + H+ [cytosol] + Pi [cytosol]
   Genes: ABCA1

1519. MAR00274
   (6Z,9Z)-octadecadienoic acid [extracellular] -> (6Z,9Z)-octadecadienoic acid [cytosol]
   Genes: SLC27A6 or FABP3 or SLC27A1 or CD36 or SLC27A3 or FABP2 or FABP1 or FABP7 or FABP5 or SLC27A4 or FABP6 or FABP4 or FABP12 or FABP9 Closed in the default model.

1520. MAR00277
   (6Z,9Z)-octadecadienoic acid [cytosol] + ATP [cytosol] + H2O [cytosol] -> (6Z,9Z)-octadecadienoic acid [extracellular] + ADP [cytosol] + H+ [cytosol] + Pi [cytosol]
   Genes: ABCA1

1521. MAR00420
   (6Z,9Z,12Z,15Z,18Z)-TPA [extracellular] -> (6Z,9Z,12Z,15Z,18Z)-TPA [cytosol]
   Genes: SLC27A6 or FABP3 or SLC27A1 or CD36 or SLC27A3 or FABP2 or FABP1 or FABP7 or FABP5 or SLC27A4 or FABP6 or FABP4 or FABP12 or FABP9

1522. MAR00423
   (6Z,9Z,12Z,15Z,18Z)-TPA [cytosol] + ATP [cytosol] + H2O [cytosol] -> (6Z,9Z,12Z,15Z,18Z)-TPA [extracellular] + ADP [cytosol] + H+ [cytosol] + Pi [cytosol]
   Genes: ABCA1

1523. MAR00372
   (6Z,9Z,12Z,15Z,18Z,21Z)-THA [extracellular] -> (6Z,9Z,12Z,15Z,18Z,21Z)-THA [cytosol]
   Genes: SLC27A6 or FABP3 or SLC27A1 or CD36 or SLC27A3 or FABP2 or FABP1 or FABP7 or FABP5 or SLC27A4 or FABP6 or FABP4 or FABP12 or FABP9

1524. MAR00375
   (6Z,9Z,12Z,15Z,18Z,21Z)-THA [cytosol] + ATP [cytosol] + H2O [cytosol] -> (6Z,9Z,12Z,15Z,18Z,21Z)-THA [extracellular] + ADP [cytosol] + H+ [cytosol] + Pi [cytosol]
   Genes: ABCA1

1525. MAR00270
   (7Z)-octadecenoic acid [extracellular] -> (7Z)-octadecenoic acid [cytosol]
   Genes: SLC27A6 or FABP3 or SLC27A1 or CD36 or SLC27A3 or FABP2 or FABP1 or FABP7 or FABP5 or SLC27A4 or FABP6 or FABP4 or FABP12 or FABP9 Closed in the default model.

1526. MAR00273
   (7Z)-octadecenoic acid [cytosol] + ATP [cytosol] + H2O [cytosol] -> (7Z)-octadecenoic acid [extracellular] + ADP [cytosol] + H+ [cytosol] + Pi [cytosol]
   Genes: ABCA1

1527. MAR00203
   (7Z)-tetradecenoic acid [extracellular] -> (7Z)-tetradecenoic acid [cytosol]
   Genes: SLC27A6 or FABP3 or SLC27A1 or CD36 or SLC27A3 or FABP2 or FABP1 or FABP7 or FABP5 or SLC27A4 or FABP6 or FABP4 or FABP12 or FABP9 Closed in the default model.

1528. MAR00207
   (7Z)-tetradecenoic acid [cytosol] + ATP [cytosol] + H2O [cytosol] -> (7Z)-tetradecenoic acid [extracellular] + ADP [cytosol] + H+ [cytosol] + Pi [cytosol]
   Genes: ABCA1

1529. MAR00199
   (9E)-tetradecenoic acid [extracellular] -> (9E)-tetradecenoic acid [cytosol]
   Genes: SLC27A6 or FABP3 or SLC27A1 or CD36 or SLC27A3 or FABP2 or FABP1 or FABP7 or FABP5 or SLC27A4 or FABP6 or FABP4 or FABP12 or FABP9 Closed in the default model.

1530. MAR00202
   (9E)-tetradecenoic acid [cytosol] + ATP [cytosol] + H2O [cytosol] -> (9E)-tetradecenoic acid [extracellular] + ADP [cytosol] + H+ [cytosol] + Pi [cytosol]
   Genes: ABCA1

1531. MAR00416
   (9Z,12Z,15Z,18Z)-TTA [extracellular] -> (9Z,12Z,15Z,18Z)-TTA [cytosol]
   Genes: SLC27A6 or FABP3 or SLC27A1 or CD36 or SLC27A3 or FABP2 or FABP1 or FABP7 or FABP5 or SLC27A4 or FABP6 or FABP4 or FABP12 or FABP9

1532. MAR00419
   (9Z,12Z,15Z,18Z)-TTA [cytosol] + ATP [cytosol] + H2O [cytosol] -> (9Z,12Z,15Z,18Z)-TTA [extracellular] + ADP [cytosol] + H+ [cytosol] + Pi [cytosol]
   Genes: ABCA1

1533. MAR00368
   (9Z,12Z,15Z,18Z,21Z)-TPA [extracellular] -> (9Z,12Z,15Z,18Z,21Z)-TPA [cytosol]
   Genes: SLC27A6 or FABP3 or SLC27A1 or CD36 or SLC27A3 or FABP2 or FABP1 or FABP7 or FABP5 or SLC27A4 or FABP6 or FABP4 or FABP12 or FABP9

1534. MAR00371
   (9Z,12Z,15Z,18Z,21Z)-TPA [cytosol] + ATP [cytosol] + H2O [cytosol] -> (9Z,12Z,15Z,18Z,21Z)-TPA [extracellular] + ADP [cytosol] + H+ [cytosol] + Pi [cytosol]
   Genes: ABCA1

1535. MAR00388
   10,13,16,19-docosatetraenoic acid [extracellular] -> 10,13,16,19-docosatetraenoic acid [cytosol]
   Genes: SLC27A6 or FABP3 or SLC27A1 or CD36 or SLC27A3 or FABP2 or FABP1 or FABP7 or FABP5 or SLC27A4 or FABP6 or FABP4 or FABP12 or FABP9

1536. MAR00391
   10,13,16,19-docosatetraenoic acid [cytosol] + ATP [cytosol] + H2O [cytosol] -> 10,13,16,19-docosatetraenoic acid [extracellular] + ADP [cytosol] + H+ [cytosol] + Pi [cytosol]
   Genes: ABCA1

1537. MAR00436
   10,13,16-docosatriynoic acid [extracellular] -> 10,13,16-docosatriynoic acid [cytosol]
   Genes: SLC27A6 or FABP3 or SLC27A1 or CD36 or SLC27A3 or FABP2 or FABP1 or FABP7 or FABP5 or SLC27A4 or FABP6 or FABP4 or FABP12 or FABP9

1538. MAR00439
   10,13,16-docosatriynoic acid [cytosol] + ATP [cytosol] + H2O [cytosol] -> 10,13,16-docosatriynoic acid [extracellular] + ADP [cytosol] + H+ [cytosol] + Pi [cytosol]
   Genes: ABCA1

1539. MAR00392
   12,15,18,21-tetracosatetraenoic acid [extracellular] -> 12,15,18,21-tetracosatetraenoic acid [cytosol]
   Genes: SLC27A6 or FABP3 or SLC27A1 or CD36 or SLC27A3 or FABP2 or FABP1 or FABP7 or FABP5 or SLC27A4 or FABP6 or FABP4 or FABP12 or FABP9

1540. MAR00395
   12,15,18,21-tetracosatetraenoic acid [cytosol] + ATP [cytosol] + H2O [cytosol] -> 12,15,18,21-tetracosatetraenoic acid [extracellular] + ADP [cytosol] + H+ [cytosol] + Pi [cytosol]
   Genes: ABCA1

1541. MAR00384
   13,16,19-docosatrienoic acid [extracellular] -> 13,16,19-docosatrienoic acid [cytosol]
   Genes: SLC27A6 or FABP3 or SLC27A1 or CD36 or SLC27A3 or FABP2 or FABP1 or FABP7 or FABP5 or SLC27A4 or FABP6 or FABP4 or FABP12 or FABP9

1542. MAR00387
   13,16,19-docosatrienoic acid [cytosol] + ATP [cytosol] + H2O [cytosol] -> 13,16,19-docosatrienoic acid [extracellular] + ADP [cytosol] + H+ [cytosol] + Pi [cytosol]
   Genes: ABCA1

1543. MAR00232
   7-palmitoleic acid [extracellular] -> 7-palmitoleic acid [cytosol]
   Genes: SLC27A6 or FABP3 or SLC27A1 or CD36 or SLC27A3 or FABP2 or FABP1 or FABP7 or FABP5 or SLC27A4 or FABP6 or FABP4 or FABP12 or FABP9 Closed in the default model.

1544. MAR00235
   7-palmitoleic acid [cytosol] + ATP [cytosol] + H2O [cytosol] -> 7-palmitoleic acid [extracellular] + ADP [cytosol] + H+ [cytosol] + Pi [cytosol]
   Genes: ABCA1

1545. MAR00300
   8,11-eicosadienoic acid [extracellular] -> 8,11-eicosadienoic acid [cytosol]
   Genes: SLC27A6 or FABP3 or SLC27A1 or CD36 or SLC27A3 or FABP2 or FABP1 or FABP7 or FABP5 or SLC27A4 or FABP6 or FABP4 or FABP12 or FABP9

1546. MAR00303
   8,11-eicosadienoic acid [cytosol] + ATP [cytosol] + H2O [cytosol] -> 8,11-eicosadienoic acid [extracellular] + ADP [cytosol] + H+ [cytosol] + Pi [cytosol]
   Genes: ABCA1

1547. MAR00296
   9-eicosenoic acid [extracellular] -> 9-eicosenoic acid [cytosol]
   Genes: SLC27A6 or FABP3 or SLC27A1 or CD36 or SLC27A3 or FABP2 or FABP1 or FABP7 or FABP5 or SLC27A4 or FABP6 or FABP4 or FABP12 or FABP9

1548. MAR00299
   9-eicosenoic acid [cytosol] + ATP [cytosol] + H2O [cytosol] -> 9-eicosenoic acid [extracellular] + ADP [cytosol] + H+ [cytosol] + Pi [cytosol]
   Genes: ABCA1

1549. MAR00244
   9-heptadecylenic acid [extracellular] -> 9-heptadecylenic acid [cytosol]
   Genes: SLC27A6 or FABP3 or SLC27A1 or CD36 or SLC27A3 or FABP2 or FABP1 or FABP7 or FABP5 or SLC27A4 or FABP6 or FABP4 or FABP12 or FABP9

1550. MAR00247
   9-heptadecylenic acid [cytosol] + ATP [cytosol] + H2O [cytosol] -> 9-heptadecylenic acid [extracellular] + ADP [cytosol] + H+ [cytosol] + Pi [cytosol]
   Genes: ABCA1

1551. MAR00412
   adrenic acid [extracellular] -> adrenic acid [cytosol]
   Genes: SLC27A6 or FABP3 or SLC27A1 or CD36 or SLC27A3 or FABP2 or FABP1 or FABP7 or FABP5 or SLC27A4 or FABP6 or FABP4 or FABP12 or FABP9

1552. MAR00415
   adrenic acid [cytosol] + ATP [cytosol] + H2O [cytosol] -> ADP [cytosol] + adrenic acid [extracellular] + H+ [cytosol] + Pi [cytosol]
   Genes: ABCA1

1553. MAR08944, EC 6.2.1.-
   adrenic acid [extracellular] + Na+ [extracellular] -> adrenic acid [cytosol] + Na+ [cytosol]
   Genes: SLC27A6 or SLC27A1 or SLC27A3 or SLC27A4
   MetaNetX MNXR99457 Closed in the default model.

1554. MAR00312
   behenic acid [extracellular] -> behenic acid [cytosol]
   Genes: SLC27A6 or FABP3 or SLC27A1 or CD36 or SLC27A3 or FABP2 or FABP1 or FABP7 or FABP5 or SLC27A4 or FABP6 or FABP4 or FABP12 or FABP9

1555. MAR00317
   ATP [cytosol] + behenic acid [cytosol] + H2O [cytosol] -> ADP [cytosol] + behenic acid [extracellular] + H+ [cytosol] + Pi [cytosol]
   Genes: ABCA1

1556. MAR00340
   cerotic acid [extracellular] -> cerotic acid [cytosol]
   Genes: SLC27A6 or FABP3 or SLC27A1 or CD36 or SLC27A3 or FABP2 or FABP1 or FABP7 or FABP5 or SLC27A4 or FABP6 or FABP4 or FABP12 or FABP9

1557. MAR00343
   ATP [cytosol] + cerotic acid [cytosol] + H2O [cytosol] -> ADP [cytosol] + cerotic acid [extracellular] + H+ [cytosol] + Pi [cytosol]
   Genes: ABCA1

1558. MAR00322
   cis-cetoleic acid [extracellular] -> cis-cetoleic acid [cytosol]
   Genes: SLC27A6 or FABP3 or SLC27A1 or CD36 or SLC27A3 or FABP2 or FABP1 or FABP7 or FABP5 or SLC27A4 or FABP6 or FABP4 or FABP12 or FABP9

1559. MAR00325
   ATP [cytosol] + cis-cetoleic acid [cytosol] + H2O [cytosol] -> ADP [cytosol] + cis-cetoleic acid [extracellular] + H+ [cytosol] + Pi [cytosol]
   Genes: ABCA1

1560. MAR00318
   cis-erucic acid [extracellular] -> cis-erucic acid [cytosol]
   Genes: SLC27A6 or FABP3 or SLC27A1 or CD36 or SLC27A3 or FABP2 or FABP1 or FABP7 or FABP5 or SLC27A4 or FABP6 or FABP4 or FABP12 or FABP9

1561. MAR00321
   ATP [cytosol] + cis-erucic acid [cytosol] + H2O [cytosol] -> ADP [cytosol] + cis-erucic acid [extracellular] + H+ [cytosol] + Pi [cytosol]
   Genes: ABCA1

1562. MAR00292
   cis-gondoic acid [extracellular] -> cis-gondoic acid [cytosol]
   Genes: SLC27A6 or FABP3 or SLC27A1 or CD36 or SLC27A3 or FABP2 or FABP1 or FABP7 or FABP5 or SLC27A4 or FABP6 or FABP4 or FABP12 or FABP9

1563. MAR00295
   ATP [cytosol] + cis-gondoic acid [cytosol] + H2O [cytosol] -> ADP [cytosol] + cis-gondoic acid [extracellular] + H+ [cytosol] + Pi [cytosol]
   Genes: ABCA1

1564. Transport of 11-Cis-Eicosenoate, Active (MAR11577)
   ATP [cytosol] + cis-gondoic acid [extracellular] + H2O [cytosol] -> ADP [cytosol] + cis-gondoic acid [cytosol] + H+ [cytosol] + Pi [cytosol]
   Genes: SLC27A5 or SLC27A6 or SLC27A1 or SLC27A2 or SLC27A3 or SLC27A4
   Evidence: PMID 16868315, 17901542, 16357361, 17495600 Closed in the default model.

1565. MAR00258
   cis-vaccenic acid [extracellular] -> cis-vaccenic acid [cytosol]
   Genes: SLC27A6 or FABP3 or SLC27A1 or CD36 or SLC27A3 or FABP2 or FABP1 or FABP7 or FABP5 or SLC27A4 or FABP6 or FABP4 or FABP12 or FABP9 Closed in the default model.

1566. MAR00261
   ATP [cytosol] + cis-vaccenic acid [cytosol] + H2O [cytosol] -> ADP [cytosol] + cis-vaccenic acid [extracellular] + H+ [cytosol] + Pi [cytosol]
   Genes: ABCA1

1567. MAR00376
   DHA [extracellular] -> DHA [cytosol]
   Genes: SLC27A6 or FABP3 or SLC27A1 or CD36 or SLC27A3 or FABP2 or FABP1 or FABP7 or FABP5 or SLC27A4 or FABP6 or FABP4 or FABP12 or FABP9 Closed in the default model.

1568. MAR00379
   ATP [cytosol] + DHA [cytosol] + H2O [cytosol] -> ADP [cytosol] + DHA [extracellular] + H+ [cytosol] + Pi [cytosol]
   Genes: ABCA1

1569. MAR08945, EC 6.2.1.-
   DHA [extracellular] + Na+ [extracellular] -> DHA [cytosol] + Na+ [cytosol]
   Genes: SLC27A6 or SLC27A1 or SLC27A3 or SLC27A4
   MetaNetX MNXR99458 Closed in the default model.

1570. MAR00364
   DPA [extracellular] -> DPA [cytosol]
   Genes: SLC27A6 or FABP3 or SLC27A1 or CD36 or SLC27A3 or FABP2 or FABP1 or FABP7 or FABP5 or SLC27A4 or FABP6 or FABP4 or FABP12 or FABP9

1571. MAR00367
   ATP [cytosol] + DPA [cytosol] + H2O [cytosol] -> ADP [cytosol] + DPA [extracellular] + H+ [cytosol] + Pi [cytosol]
   Genes: ABCA1

1572. MAR00282
   eicosanoate [extracellular] -> eicosanoate [cytosol]
   Genes: SLC27A6 or FABP3 or SLC27A1 or CD36 or SLC27A3 or FABP2 or FABP1 or FABP7 or FABP5 or SLC27A4 or FABP6 or FABP4 or FABP12 or FABP9

1573. MAR00287
   ATP [cytosol] + eicosanoate [cytosol] + H2O [cytosol] -> ADP [cytosol] + eicosanoate [extracellular] + H+ [cytosol] + Pi [cytosol]
   Genes: ABCA1

1574. MAR08942, EC 6.2.1.-
   eicosanoate [extracellular] + Na+ [extracellular] -> eicosanoate [cytosol] + Na+ [cytosol]
   Genes: SLC27A6 or SLC27A1 or SLC27A3 or SLC27A4
   MetaNetX MNXR99455 Closed in the default model.

1575. Uptake of Arachidate (MAR07807)
   ATP [cytosol] + CoA [cytosol] + eicosanoate [extracellular] -> AMP [cytosol] + eicosanoyl-CoA [cytosol] + PPi [cytosol]
   Evidence: PMID 10518211, 20086080, 12856180, 26635907
   Rhea 46209, 46208; MetaNetX MNXR95919

1576. Fatty Acid Intracellular Transport (MAR00075)
   eicosanoyl-CoA [cytosol] <-> eicosanoyl-CoA [peroxisome]
   MetaNetX MNXR95914

1577. MAR00266
   elaidate [extracellular] -> elaidate [cytosol]
   Genes: SLC27A6 or FABP3 or SLC27A1 or CD36 or SLC27A3 or FABP2 or FABP1 or FABP7 or FABP5 or SLC27A4 or FABP6 or FABP4 or FABP12 or FABP9
   Evidence: PMID 12856180, 12883891, 11023036, 1554704, 18021224, 4553030, 793184, 8725559, 8781017, 12739169
   MetaNetX MNXR97915 Closed in the default model.

1578. MAR00269
   ATP [cytosol] + elaidate [cytosol] + H2O [cytosol] -> ADP [cytosol] + elaidate [extracellular] + H+ [cytosol] + Pi [cytosol]
   Genes: ABCA1
   Evidence: PMID 16858612
   MetaNetX MNXR105491

1579. MAR00360
   EPA [extracellular] -> EPA [cytosol]
   Genes: SLC27A6 or FABP3 or SLC27A1 or CD36 or SLC27A3 or FABP2 or FABP1 or FABP7 or FABP5 or SLC27A4 or FABP6 or FABP4 or FABP12 or FABP9

1580. MAR00363
   ATP [cytosol] + EPA [cytosol] + H2O [cytosol] -> ADP [cytosol] + EPA [extracellular] + H+ [cytosol] + Pi [cytosol]
   Genes: ABCA1

1581. MAR02575
   EPA [cytosol] <-> EPA [peroxisome]

1582. MAR02564
   EPA [cytosol] <-> EPA [nucleus]

1583. MAR02585, EC 1.14.99.1
   EPA + H+ + NADPH + O2 -> (18R)-HEPE + H2O + NADP+  (cytosol)
   Genes: PTGS2 or PTGS1

1584. Transport (ATP-Dependent) into Extracellular Space (MAR11792), EC 3.6.3.44
   (18R)-HEPE [cytosol] + ATP [cytosol] + H2O [cytosol] -> ADP [cytosol] + H+ [cytosol] + Pi [cytosol] + (18R)-HEPE [extracellular]
   Genes: ABCC1 or ABCC4
   Evidence: PMID 18353444, 23945567

1585. MAR02569
   EPA [cytosol] <-> EPA [endoplasmic reticulum]

1586. MAR00308
   henicosanoic acid [extracellular] -> henicosanoic acid [cytosol]
   Genes: SLC27A6 or FABP3 or SLC27A1 or CD36 or SLC27A3 or FABP2 or FABP1 or FABP7 or FABP5 or SLC27A4 or FABP6 or FABP4 or FABP12 or FABP9

1587. MAR00311
   ATP [cytosol] + H2O [cytosol] + henicosanoic acid [cytosol] -> ADP [cytosol] + H+ [cytosol] + henicosanoic acid [extracellular] + Pi [cytosol]
   Genes: ABCA1

1588. MAR00187
   lauric acid [extracellular] -> lauric acid [cytosol]
   Genes: SLC27A6 or FABP3 or SLC27A1 or CD36 or SLC27A3 or FABP2 or FABP1 or FABP7 or FABP5 or SLC27A4 or FABP6 or FABP4 or FABP12 or FABP9
   Evidence: PMID 12856180, 12883891, 11023036, 1554704, 18021224, 4553030, 793184, 8725559, 8781017, 12739169
   MetaNetX MNXR97211 Closed in the default model.

1589. MAR00190
   ATP [cytosol] + H2O [cytosol] + lauric acid [cytosol] -> ADP [cytosol] + H+ [cytosol] + lauric acid [extracellular] + Pi [cytosol]
   Genes: CA12 or CA2 or CA9 or CA14 or CA6 or CA1 or NAE1 or CA3 or ABCA1 or AP1G1 or CA4 or CA7 or CA5B or CA5A or CA8 or CA13
   Evidence: PMID 16858612
   MetaNetX MNXR105499

1590. MAR00330
   lignocerate [extracellular] -> lignocerate [cytosol]
   Genes: SLC27A6 or FABP3 or SLC27A1 or CD36 or SLC27A3 or FABP2 or FABP1 or FABP7 or FABP5 or SLC27A4 or FABP6 or FABP4 or FABP12 or FABP9
   Evidence: PMID 12856180, 12883891, 11023036, 1554704, 18021224, 4553030, 793184, 8725559, 8781017, 12739169
   MetaNetX MNXR101065

1591. MAR00335
   ATP [cytosol] + H2O [cytosol] + lignocerate [cytosol] -> ADP [cytosol] + H+ [cytosol] + lignocerate [extracellular] + Pi [cytosol]
   Genes: ABCA1
   Evidence: PMID 16858612
   MetaNetX MNXR105494

1592. MAR08946, EC 6.2.1.-
   lignocerate [extracellular] + Na+ [extracellular] -> lignocerate [cytosol] + Na+ [cytosol]
   Genes: SLC27A6 or SLC27A1 or SLC27A3 or SLC27A4
   MetaNetX MNXR99459 Closed in the default model.

1593. Lignocerate Transport by FATP (MAR09894)
   ATP [cytosol] + CoA [cytosol] + lignocerate [extracellular] -> AMP [cytosol] + PPi [cytosol] + tetracosanoyl-CoA [cytosol]
   Genes: SLC27A1 or SLC27A2

1594. MAR03019
   tetracosanoyl-CoA [cytosol] <-> tetracosanoyl-CoA [peroxisome]
   Genes: ABCD1

1595. Transport of Lignocericyl Coenzyme A from Cytosol to Peroxisome. (MAR06596)
   ATP [cytosol] + H2O [cytosol] + tetracosanoyl-CoA [cytosol] -> ADP [cytosol] + H+ [cytosol] + Pi [cytosol] + tetracosanoyl-CoA [peroxisome]
   Genes: ABCD1 and ABCD2
   Evidence: PMID 17039367, 11248239, 18854420
   MetaNetX MNXR101061